One subsystem of Path2Models BMID000000141119, a genome-scale metabolic model of Geobacillus sp. (strain Y412MC52): 16 reactions and 17 genes.
The model assigns no subsystems; reactions are grouped by the KEGG pathway of their KEGG reaction, so a group may be only a fragment of its pathway. Arrows are two-way because the pipeline did not curate directions.

1. 4-(2-carboxyphenyl)-4-oxobutanoyl-CoA dehydratase (cyclizing), EC 4.1.3.36
   H2O + 1,4-dihydroxy-2-naphthoyl-CoA(4-) ⇌ H(+) + 4-(2'-carboxyphenyl)-4-oxobutyryl-CoA  (intracellular)
   Genes: GYMC52_2985 or MetaCyc_GH52_3079_MONOMER

2. O-Succinylbenzoate:CoA ligase (AMP-forming), EC 6.2.1.26
   diphosphate(3-) + AMP + 4-(2'-carboxyphenyl)-4-oxobutyryl-CoA ⇌ CoA + 2-succinatobenzoate + ATP  (intracellular)
   Genes: GYMC52_2984 or MetaCyc_GH52_669_MONOMER or MetaCyc_GH52_3078_MONOMER

3. (1R,6R)-6-hydroxy-2-succinylcyclohexa-2,4-diene-1-carboxylate hydrolyase (2-succinylbenzoate-forming), EC 4.2.1.113
   2-succinatobenzoate + H2O ⇌ (1R,6R)-2-(3-carboxylatopropanoyl)-6-hydroxycyclohexa-2,4-diene-1-carboxylate  (intracellular)
   Genes: GYMC52_0842 or MetaCyc_GH52_3081_MONOMER

4. 2-succinyl-6-hydroxy-2,4-cyclohexadiene-1-carboxylate synthase, EC 4.2.99.20
   (1R,6R)-2-(3-carboxylatopropanoyl)-6-hydroxycyclohexa-2,4-diene-1-carboxylate + pyruvate ⇌ 2-succinyl-5-enolpyruvyl-6-hydroxy-3-cyclohexene-1-carboxylate  (intracellular)
   Genes: GYMC52_2986 or MetaCyc_GH52_3081_MONOMER

5. 2-succinyl-5-enolpyruvyl-6-hydroxy-3-cyclohexene-1-carboxylate synthase, EC 2.2.1.9
   H(+) + 2-oxoglutarate + isochorismate(2-) ⇌ CO(2) + 2-succinyl-5-enolpyruvyl-6-hydroxy-3-cyclohexene-1-carboxylate  (intracellular)
   Genes: GYMC52_2987 or MetaCyc_GH52_3081_MONOMER

6. all-trans-polyprenyl diphosphate:1,4-dihydroxy-2-naphthoate polyprenyltransferase, EC 2.5.1.74
   1,4-dihydroxy-2-naphthoate + all-trans-Octaprenyl diphosphate ⇌ diphosphate(3-) + CO(2) + 2-Demethylmenaquinone  (intracellular)
   Genes: GYMC52_2989

7. S-adenosyl-L-methione:demethylmenaquinone methyltransferase, EC 2.1.1.163
   H(+) + S-adenosyl-L-homocysteine + Menaquinone ⇌ S-adenosyl-L-methionine + 2-Demethylmenaquinone  (intracellular)
   Genes: GYMC52_2193

8. R06859, EC 2.1.1.163
   H(+) + Phylloquinone + S-adenosyl-L-homocysteine ⇌ S-adenosyl-L-methionine + demethylphylloquinone  (intracellular)
   Genes: GYMC52_2193

9. R06858, EC 2.5.1.-
   1,4-dihydroxy-2-naphthoate + Phytyl diphosphate ⇌ diphosphate(3-) + CO(2) + demethylphylloquinone  (intracellular)
   Genes: GYMC52_2989

10. R08774, EC 2.1.1.201
   S-adenosyl-L-homocysteine + 2-Polyprenyl-3-methyl-6-methoxy-1,4-benzoquinone ⇌ S-adenosyl-L-methionine + 2-Polyprenyl-6-methoxy-1,4-benzoquinone  (intracellular)
   Genes: GYMC52_2193

11. methyltransferase, EC 2.1.1.163, 2.1.1.201
   H(+) + S-adenosyl-L-homocysteine + 2-Octaprenyl-3-methyl-6-methoxy-1,4-benzoquinone ⇌ S-adenosyl-L-methionine + 6-methoxy-2-octaprenyl-1,4-benzoquinone  (intracellular)
   Genes: GYMC52_2193

12. 2-polyprenylphenol,NADPH:oxygen oxidoreductase (6-hydroxylating)
   H2O + NADP(+) + 2-Polyprenyl-6-hydroxyphenol ⇌ H(+) + dioxygen + 2-Polyprenylphenol + NADPH  (intracellular)
   Genes: GYMC52_1691

13. R04987, EC 1.14.13.-
   3-(all-trans-octaprenyl)benzene-1,2-diol + H2O + NADP(+) ⇌ H(+) + 2-octaprenylphenol + dioxygen + NADPH  (intracellular)
   Genes: GYMC52_1691

14. chorismate hydroxymutase, EC 5.4.4.2, 5.4.99.6
   chorismate(2-) ⇌ isochorismate(2-)  (intracellular)
   Genes: GYMC52_2988 or MetaCyc_GH52_3082_MONOMER

15. L-tyrosine:2-oxoglutarate aminotransferase, EC 2.6.1.1, 2.6.1.5, 2.6.1.57, 2.6.1.9
   2-oxoglutarate + L-tyrosine zwitterion ⇌ 3-(4-hydroxyphenyl)pyruvate + L-glutamate  (intracellular)
   Genes: GYMC52_2154 or GYMC52_2180

16. 1,4-dihydroxy-2-naphthoyl-CoA hydrolase, EC 3.1.2.28
   H2O + 1,4-dihydroxy-2-naphthoyl-CoA(4-) ⇌ H(+) + CoA + 1,4-dihydroxy-2-naphthoate  (intracellular)
   Genes: MetaCyc_GH52_1516_MONOMER

Subsystem: Ubiquinone and other terpenoid-quinone biosynthesis